One subsystem of AGORA2 Escherichia coli 95 1288, a genome-scale metabolic model of Escherichia coli 95 1288, version 2.01: 17 reactions and 21 genes.

reaction | equation | compartment | EC | gene rule | PMID
ATP phosphoribosyltransferase | ATP + 5-Phospho-alpha-D-ribose 1-diphosphate -> Diphosphate + 1-(5-Phosphoribosyl)-ATP | cytosol | 2.4.2.17 | 1005407.3.2350_1.peg | -
phosphoribosyl-ATP pyrophosphatase | Water + 1-(5-Phosphoribosyl)-ATP -> proton + Diphosphate + 1-(5-Phosphoribosyl)-AMP | cytosol | 3.6.1.31 | 1005407.3.2357_5_4.peg | -
phosphoribosyl-AMP cyclohydrolase | Water + 1-(5-Phosphoribosyl)-AMP -> 1-(5-Phosphoribosyl)-5-[(5-phosphoribosylamino)methylideneamino]imidazole-4-carboxamide | cytosol | 3.5.4.19 | 1005407.3.2357_5_4.peg | -
1-(5-phosphoribosyl)-5-[(5-phosphoribosylamino)methylideneamino)imidazole-4-carboxamide isomerase | 1-(5-Phosphoribosyl)-5-[(5-phosphoribosylamino)methylideneamino]imidazole-4-carboxamide <-> 5-[(5-phospho-1-deoxyribulos-1-ylamino)methylideneamino]-1-(5-phosphoribosyl)imidazole-4-carboxamide | cytosol | 5.3.1.16 | 1005407.3.2355_6.peg | -
Imidazole-glycerol-3-phosphate synthase | L-glutamine + 5-[(5-phospho-1-deoxyribulos-1-ylamino)methylideneamino]-1-(5-phosphoribosyl)imidazole-4-carboxamide -> 5-Amino-1-(5-Phospho-D-ribosyl)imidazole-4-carboxamide + D-erythro-1-(Imidazol-4-yl)glycerol 3-phosphate + L-glutamate + proton | cytosol | 2.4.2.- | 1005407.3.2354_7.peg | -
imidazoleglycerol-phosphate dehydratase | D-erythro-1-(Imidazol-4-yl)glycerol 3-phosphate -> Water + 3-(Imidazol-4-yl)-2-oxopropyl phosphate | cytosol | 4.2.1.19 | 1005407.3.2353_11_8.peg | -
Histidinol-phosphate aminotransferase (EC 2.6.1.9) | 2-Oxoglutarate + L-Histidinol phosphate <-> L-glutamate + 3-(Imidazol-4-yl)-2-oxopropyl phosphate | cytosol | 2.6.1.9 | 1005407.3.2352_9.peg | -
formimidoylglutamase | N-Formimidoyl-L-glutamate + Water + proton -> Formamide + L-glutamate | cytosol | 3.5.3.8 | BE14_RS02510 | -
histidinol-phosphatase | Water + L-Histidinol phosphate -> L-Histidinol + hydrogenphosphate | cytosol | 3.1.3.15 | 1005407.3.2353_11_8.peg | -
histidinol dehydrogenase | Water + L-Histidinol + 2 Nicotinamide adenine dinucleotide -> 3 proton + L-histidine + 2 Nicotinamide adenine dinucleotide - reduced | cytosol | 1.1.1.23 | 1005407.3.2351_15.peg | -
Histidase | L-histidine -> Ammonium + Urocanate | cytosol | 4.3.1.3 | BE14_RS28400 or WP_001301840.1 | -
Histidine Decarboxylase | proton + L-histidine -> Carbon dioxide + Histamine | cytosol | 4.1.1.22, 4.1.1.28 | BE14_RS02935 or WP_001005582.1 | -
L-histidinol:NAD+ oxidoreductase | L-Histidinol + Nicotinamide adenine dinucleotide <-> proton + L-Histidinal + Nicotinamide adenine dinucleotide - reduced | cytosol | - | (BE14_RS12595 or WP_001302028.1) or (WP_001302028.1 or BE14_RS12595) | -
L-histidinal:NAD+ oxidoreductase | Water + L-Histidinal + Nicotinamide adenine dinucleotide -> 2 proton + L-histidine + Nicotinamide adenine dinucleotide - reduced | cytosol | - | (WP_001302028.1 or BE14_RS12595) or (BE14_RS12595 or WP_001302028.1) | -
Imidazole Acetaldeyde Dehydrogenase | Water + imidazole-4-acetaldehyde + Nicotinamide adenine dinucleotide -> 2 proton + imidazol-4-ylacetate + Nicotinamide adenine dinucleotide - reduced | cytosol | 1.2.1.3 | WP_000048659.1 or WP_001075665.1 or WP_000115947.1 or WP_000153502.1 or WP_001301920.1 | -
iad[c] amidohydrolase | Water + Indole-3-acetamide -> indole-3-acetate + Ammonium | cytosol | 3.5.1.4 | BE14_RS23080 | -
N-Formyl-L-aspartate amidohydrolase | Water + N-Formyl-L-aspartate <-> L-aspartate + Formate | cytosol | - | BE14_RS13955 | -

Genes: 1005407.3.2350_1.peg, BE14_RS02510, BE14_RS28400, WP_001301840.1, BE14_RS02935, WP_001005582.1, 1005407.3.2351_15.peg, BE14_RS12595, WP_001302028.1, 1005407.3.2353_11_8.peg, 1005407.3.2352_9.peg, 1005407.3.2354_7.peg, WP_000048659.1, WP_001075665.1, WP_000115947.1, WP_000153502.1, WP_001301920.1, BE14_RS23080, BE14_RS13955, 1005407.3.2357_5_4.peg, 1005407.3.2355_6.peg

Subsystem: Histidine metabolism